YL58 (AGStecher/OMM12-Resource): all-trans-farnesol biosynthesis
Organism: Blautia producta
4 reactions and 1 gene.

1. Isopentenyl-diphosphate delta3-delta2-isomerase (rxn00830_c0), EC 5.3.3.2
   Isopentenyldiphosphate ⇌ DMAPP  (cytosol)
   KEGG R01123; MetaNetX MNXR100796

2. Dimethylallyl-diphosphate:isopentenyl-diphosphate (rxn01213_c0), EC 2.5.1.1
   Isopentenyldiphosphate + DMAPP ⇌ PPi + H+ + Geranyldiphosphate  (cytosol)
   Genes: QQQ92509_1
   KEGG R01658; MetaNetX MNXR97512

3. Geranyl-diphosphate:isopentenyl-diphosphate geranyltrans-transferase (rxn01466_c0), EC 2.5.1.10
   Isopentenyldiphosphate + Geranyldiphosphate → PPi + H+ + Farnesyldiphosphate  (cytosol)
   Genes: QQQ92509_1
   KEGG R02003; MetaNetX MNXR99634

4. Isopentenyl phosphate isomerase (rxn13773_c0), EC 5.3.3.2
   Isopentenyl phosphate ⇌ DMAP  (cytosol)